Lactobacillus brevis strain JK09-- (Tjmoutinho/Lactobacillus): Histidine metabolism
Organism: Levilactobacillus brevis
4 reactions and 4 genes.
The model file names no subsystems; reactions are grouped by the subsystem or pathway that their identifiers have in BiGG, VMH, KEGG or MetaCyc, so a group may be only a fragment of its pathway.

1. beta-Alanyl-N(pai)-methyl-L-histidine hydrolase, EC 3.4.13.20, 3.4.13.5
   H2O + Anserine <=> beta-Alanine + 1-Methylhistidine  (cytosol)
   Genes: 1580_._132_._peg_._552

2. N-Formyl-L-aspartate amidohydrolase, EC 3.5.1.15, 3.5.1.8
   H2O + N-Formyl-L-aspartate <=> L-Aspartate + Formate  (cytosol)
   Genes: 1580_._132_._peg_._620

3. Imidazole acetaldehyde:NAD+ oxidoreductase, EC 1.2.1.3
   H2O + NAD + Imidazole acetaldehyde => NADH + 2 H+ + 4-Imidazoleacetate  (cytosol)
   Genes: 1580_._132_._peg_._2078

4. 5-Formiminotetrahydrofolate:L-glutamate N-formiminotransferase, EC 2.1.2.5
   L-Glutamate + 5-Formiminotetrahydrofolate <=> Tetrahydrofolate + N-Formimino-L-glutamate  (cytosol)
   Genes: 1580_._132_._peg_._2168

Genes: 1580_._132_._peg_._552, 1580_._132_._peg_._620, 1580_._132_._peg_._2078, 1580_._132_._peg_._2168